Pathway: Metabolic pathways - Aminobacter sp. MSH1 (part 8 of 9)
KEGG pathway amih01100
Organism: Aminobacter sp. MSH1 (Prokaryotes > Bacteria > Alphaproteobacteria > Aminobacter)
Derived from the reference map by orthology, which does not show that the pathway is active here.

Further reactions
  alpha,alpha'-Trehalose 6-phosphate <=> alpha,alpha-Trehalose. alpha,alpha'-Trehalose 6-phosphate + H2O <=> alpha,alpha-Trehalose + Orthophosphate (R02778, EC 3.1.3.12). Catalysed by trehalose 6-phosphate synthase/phosphatase: otsA.
  Cellulose <=> Cellodextrin. Cellulose + H2O <=> Cellulose + Cellodextrin (R11307, EC 3.2.1.4). Catalysed by endoglucanase: celC (CO731_01363), celD (CO731_05373).
  Cellodextrin <=> Cellobiose (R11308, EC 3.2.1.4). Catalysed by endoglucanase: celC, celD.
  D-Glucuronolactone <=> D-Glucarate. D-Glucuronolactone + NAD+ + 2 H2O <=> D-Glucarate + NADH + H+ (R02957, EC 1.2.1.3). Catalysed by aldehyde dehydrogenase (NAD+): aldA, betB_1, ald_1, betB_3.
  2,5-Dioxopentanoate <=> 2-Oxoglutarate. 2,5-Dioxopentanoate + NAD+ + H2O <=> 2-Oxoglutarate + NADH + H+ (R11768, EC 1.2.1.-). Catalysed by alpha-ketoglutaric semialdehyde dehydrogenase: aldHT (CO731_05332).
  2-Dehydro-3-deoxy-L-arabinonate <=> 2,5-Dioxopentanoate. 2-Dehydro-3-deoxy-L-arabinonate <=> 2,5-Dioxopentanoate + H2O (R02278, EC 4.2.1.43). Catalysed by 2-keto-3-deoxy-L-arabinonate dehydratase: yagE_2 (CO731_04159).
  3-Dehydro-L-gulonate <=> 3-Dehydro-L-gulonate 6-phosphate. 3-Dehydro-L-gulonate + ATP <=> 3-Dehydro-L-gulonate 6-phosphate + ADP (R07127, EC 2.7.1.53). Catalysed by L-xylulokinase: lyx (CO731_03536).
  L-Xylulose <=> L-Xylulose 5-phosphate. ATP + L-Xylulose <=> ADP + L-Xylulose 5-phosphate (R01901, EC 2.7.1.53). Catalysed by L-xylulokinase: lyx.
  L-Arabinonate <=> 2-Dehydro-3-deoxy-L-arabinonate. L-Arabinonate <=> 2-Dehydro-3-deoxy-L-arabinonate + H2O (R02522, EC 4.2.1.25). Catalysed by L-arabonate dehydrase: araC_2 (CO731_04160).
  O-Succinyl-L-homoserine <=> 2-Oxobutanoate. O-Succinyl-L-homoserine + H2O <=> 2-Oxobutanoate + Succinate + Ammonia (R00999, EC 2.5.1.48). Catalysed by cystathionine gamma-synthase: metB.
  O-Succinyl-L-homoserine <=> L-Homocysteine. O-Succinyl-L-homoserine + Hydrogen sulfide <=> L-Homocysteine + Succinate (R01288, EC 2.5.1.48, 2.5.1.-). Catalysed by cystathionine gamma-synthase: metB; O-succinylhomoserine sulfhydrylase: metZ (CO731_05036).
  Toluate <=> cis-1,2-Dihydroxy-4-methylcyclohexa-3,5-diene-1-carboxylate. Toluate + Oxygen + NADPH + H+ <=> cis-1,2-Dihydroxy-4-methylcyclohexa-3,5-diene-1-carboxylate + NADP+ (R05291, EC 1.14.12.-). Catalysed by benzoate/toluate 1,2-dioxygenase subunit alpha: cbdA; benzoate/toluate 1,2-dioxygenase subunit beta: cbdB; benzoate/toluate 1,2-dioxygenase reductase component: benC.
  cis-1,2-Dihydroxy-4-methylcyclohexa-3,5-diene-1-carboxylate <=> 4-Methylcatechol. cis-1,2-Dihydroxy-4-methylcyclohexa-3,5-diene-1-carboxylate + NADP+ <=> 4-Methylcatechol + CO2 + NADPH + H+ (R05293, EC 1.3.1.67). Catalysed by dihydroxycyclohexadiene carboxylate dehydrogenase: ydaD.
  Indole-3-acetaldehyde <=> Indole-3-acetate. Indole-3-acetaldehyde + NAD+ + H2O <=> Indole-3-acetate + NADH + H+ (R02678, EC 1.2.1.3). Catalysed by aldehyde dehydrogenase (NAD+): aldA, betB_1, ald_1, betB_3.
  (Indol-3-yl)acetamide <=> Indole-3-acetate. (Indol-3-yl)acetamide + H2O <=> Indole-3-acetate + Ammonia (R03096, EC 3.5.1.4). Catalysed by amidase: gatA_1, gatA_3, bbdA.
  (Indol-3-yl)acetamide <=> 3-Indoleacetonitrile. (Indol-3-yl)acetamide <=> 3-Indoleacetonitrile + H2O (R04020, EC 4.2.1.84). Catalysed by nitrile hydratase subunit alpha: nhhA (CO731_02859); nitrile hydratase subunit beta: nthB (CO731_02860).
  4-Hydroxybenzoyl-CoA <=> 4-Hydroxybenzoate. 4-Hydroxybenzoyl-CoA + H2O <=> 4-Hydroxybenzoate + CoA (R01301, EC 3.1.2.23). Catalysed by 4-hydroxybenzoyl-CoA thioesterase: CO731_05565.
  L-Formylkynurenine <=> Formylanthranilate. L-Formylkynurenine + H2O <=> Formylanthranilate + L-Alanine (R03936, EC 3.7.1.3). Catalysed by kynureninase: kynU.
  Anthranilate <=> L-Kynurenine. L-Kynurenine + H2O <=> Anthranilate + L-Alanine (R00987, EC 3.7.1.3). Catalysed by kynureninase: kynU.
  3-Hydroxyanthranilate <=> Cinnavalininate. 2 3-Hydroxyanthranilate + 4 Oxygen <=> Cinnavalininate + 2 Superoxide + 2 Hydrogen peroxide + 2 H+ (R02670, EC 1.11.1.21). Catalysed by catalase-peroxidase: katG.
  Nicotinate D-ribonucleotide <=> Nicotinate. Nicotinate D-ribonucleotide + Diphosphate + ADP + Orthophosphate <=> Nicotinate + 5-Phospho-alpha-D-ribose 1-diphosphate + ATP + H2O + H+ (R01724, EC 6.3.4.21). Catalysed by nicotinate phosphoribosyltransferase: pncB (CO731_00443).
  Nicotinate <=> Nicotinamide. Nicotinamide + H2O <=> Nicotinate + Ammonia (R01268, EC 3.5.1.19). Catalysed by nicotinamidase/pyrazinamidase: CO731_00451.
  Nicotinate D-ribonucleotide <=> Deamino-NAD+. Deamino-NAD+ + H2O <=> AMP + Nicotinate D-ribonucleotide (R03004, EC 3.6.1.22, 3.6.1.9). Catalysed by NAD+ diphosphatase: nudC_2 (CO731_05240); nucleoside triphosphate diphosphatase: mazG.
  Nicotinate D-ribonucleotide <=> Nicotinate D-ribonucleoside. Nicotinate D-ribonucleotide + H2O <=> Nicotinate D-ribonucleoside + Orthophosphate (R03346, EC 3.1.3.5). Catalysed by 5'/3'-nucleotidase: surE; 5'-nucleotidase / UDP-sugar diphosphatase: yfkN_1.
  Nicotinate D-ribonucleoside <=> Nicotinate. Nicotinate D-ribonucleoside + Orthophosphate <=> Nicotinate + alpha-D-Ribose 1-phosphate + H+ (R02295, EC 2.4.2.1). Catalysed by purine-nucleoside phosphorylase: xapA; purine-nucleoside phosphorylase: deoD.
  NAD+ <=> NADP+. ATP + NAD+ <=> ADP + NADP+ (R00104, EC 2.7.1.23). Catalysed by NAD+ kinase: ppnK (CO731_03609).
  NAD+ <=> NADP+. NADPH + NAD+ + H+ <=> NADP+ + NADH + H+ (R13176, EC 7.1.1.1). Catalysed by proton-translocating NAD(P)+ transhydrogenase subunit alpha: pntAA_1 (CO731_02069), pntA_1 (CO731_02070), pntAA_2 (CO731_05416), pntA_2 (CO731_05417); proton-translocating NAD(P)+ transhydrogenase subunit beta: pntB_1 (CO731_02071), pntB_2 (CO731_05418).
  dGDP <=> dGTP. dGTP + Pyruvate <=> dGDP + Phosphoenolpyruvate (R01858, EC 2.7.1.40). Catalysed by pyruvate kinase: ttuE.
  dGDP <=> dGMP. ATP + dGMP <=> ADP + dGDP (R02090, EC 2.7.4.8). Catalysed by guanylate kinase: gmk.
  dCDP <=> dCMP. ATP + dCMP <=> ADP + dCDP (R01665, EC 2.7.4.25). Catalysed by CMP/dCMP kinase: cmk.
  4-Methyl-2-oxopentanoate <=> L-Leucine. L-Leucine + H2O + NAD+ <=> 4-Methyl-2-oxopentanoate + Ammonia + NADH + H+ (R01088, EC 1.4.1.9). Catalysed by leucine dehydrogenase: ldh_2.
  Links Enzyme N6-(lipoyl)lysine + 4-Methyl-2-oxopentanoate and [Dihydrolipoyllysine-residue (2-methylpropanoyl)transferase] S-(3-methylbutanoyl)dihydrolipoyllysine. 4-Methyl-2-oxopentanoate + Enzyme N6-(lipoyl)lysine <=> [Dihydrolipoyllysine-residue (2-methylpropanoyl)transferase] S-(3-methylbutanoyl)dihydrolipoyllysine + CO2 (R01702, EC 1.2.4.4). Catalysed by 2-oxoisovalerate dehydrogenase E1 component subunit alpha: bkdA1; 2-oxoisovalerate dehydrogenase E1 component subunit beta: bkdA2.
  L-Alanine <=> Pyruvate. L-Alanine + NAD+ + H2O <=> Pyruvate + Ammonia + NADH + H+ (R00396, EC 1.4.1.1). Catalysed by alanine dehydrogenase: ald_2 (CO731_03628).
  L-Alanine <=> D-Alanine (R00401, EC 5.1.1.1). Catalysed by alanine racemase: alr (CO731_00579).
  (1R,6S)-1,6-Dihydroxycyclohexa-2,4-diene-1-carboxylate <=> Benzoate. Benzoate + NADPH + H+ + Oxygen <=> (1R,6S)-1,6-Dihydroxycyclohexa-2,4-diene-1-carboxylate + NADP+ (R05622, EC 1.14.12.10). Catalysed by benzoate/toluate 1,2-dioxygenase subunit alpha: cbdA; benzoate/toluate 1,2-dioxygenase subunit beta: cbdB; benzoate/toluate 1,2-dioxygenase reductase component: benC.
  2,3-Dihydroxytoluene <=> 2-Hydroxy-6-keto-2,4-heptadienoate. 2,3-Dihydroxytoluene + Oxygen <=> 2-Hydroxy-6-keto-2,4-heptadienoate (R04089, EC 1.13.11.2). Catalysed by catechol 2,3-dioxygenase: catE.
  Formate <=> CO2. Formate + NAD+ <=> H+ + CO2 + NADH (R00519, EC 1.17.1.9). Catalysed by formate dehydrogenase: CO731_04283; formate dehydrogenase major subunit: CO731_05167; formate dehydrogenase iron-sulfur subunit: hndC (CO731_05166); formate dehydrogenase subunit delta: CO731_05169; formate dehydrogenase subunit gamma: hndA (CO731_05165).
  L-Citrulline <=> L-Arginine. L-Arginine + H2O <=> L-Citrulline + Ammonia (R00552, EC 3.5.3.6). Catalysed by arginine deiminase: arcA_1 (CO731_02594), arcA_2 (CO731_03225).
  4-Guanidinobutanamide <=> 4-Guanidinobutanoate. 4-Guanidinobutanamide + H2O <=> 4-Guanidinobutanoate + Ammonia (R03180, EC 3.5.1.4). Catalysed by amidase: gatA_1, gatA_3, bbdA.
  D-Arginine <=> 5-Guanidino-2-oxopentanoate. D-Arginine + 2-Oxo acid <=> 5-Guanidino-2-oxopentanoate + D-Amino acid (R02924, EC 2.6.1.21). Catalysed by D-alanine transaminase: dat.
  L-Arginine <=> 5-Guanidino-2-oxopentanoate. L-Arginine + Pyruvate <=> 5-Guanidino-2-oxopentanoate + L-Alanine (R08197, EC 2.6.1.84). Catalysed by arginine:pyruvate transaminase: aruH (CO731_02952).
  L-Arginine <=> Octopine. Octopine + H2O + Acceptor <=> L-Arginine + Pyruvate + Reduced acceptor (R12707). Catalysed by octopine oxidase subunit A: hcnB (CO731_00322); octopine oxidase subunit B: hcnC (CO731_00324).
  Indole <=> L-Tryptophan. L-Serine + Indole <=> L-Tryptophan + H2O (R00674, EC 4.2.1.20). Catalysed by tryptophan synthase alpha chain: trpA; tryptophan synthase beta chain: trpB.
  3-Dehydroshikimate <=> Shikimate. Shikimate + PQQ <=> 3-Dehydroshikimate + PQQH2 (R02415, EC 1.1.5.8). Catalysed by quinate dehydrogenase (quinone): quiA (CO731_02353).
  Pyridoxal phosphate <=> Pyridoxamine phosphate. Pyridoxamine phosphate + H2O + Oxygen <=> Pyridoxal phosphate + Ammonia + Hydrogen peroxide (R00277, EC 1.4.3.5). Catalysed by pyridoxamine 5'-phosphate oxidase: pdxH.
  Pyridoxamine phosphate <=> Pyridoxamine. ATP + Pyridoxamine <=> ADP + Pyridoxamine phosphate (R02493, EC 2.7.1.35). Catalysed by pyridoxine kinase: pdxY.
  D-Glucono-1,5-lactone <=> beta-D-Glucose. beta-D-Glucose + NAD+ <=> D-Glucono-1,5-lactone + NADH + H+ (R01520, EC 1.1.1.47). Catalysed by glucose 1-dehydrogenase: gdh (CO731_01448).
  D-Glucono-1,5-lactone <=> beta-D-Glucose. beta-D-Glucose + NADP+ <=> D-Glucono-1,5-lactone + NADPH + H+ (R01521, EC 1.1.1.47). Catalysed by glucose 1-dehydrogenase: gdh.
  2-Dehydro-3-deoxy-D-gluconate <=> (4S)-4,6-Dihydroxy-2,5-dioxohexanoate. 2-Dehydro-3-deoxy-D-gluconate + NAD+ <=> (4S)-4,6-Dihydroxy-2,5-dioxohexanoate + NADH + H+ (R01542, EC 1.1.1.127). Catalysed by 2-dehydro-3-deoxy-D-gluconate 5-dehydrogenase: kduD_2 (CO731_01971).
  O-Phospho-L-serine <=> L-Cysteine. O-Phospho-L-serine + Hydrogen sulfide <=> L-Cysteine + Orthophosphate (R07274, EC 2.5.1.47). Catalysed by cysteine synthase: cysK1, cysK_2.
  Tryptamine <=> Indole-3-acetaldehyde. Tryptamine + H2O + Oxygen <=> Indole-3-acetaldehyde + Ammonia + Hydrogen peroxide (R02173, EC 1.4.3.4). Catalysed by monoamine oxidase: puo, CO731_03031.
  Thymine <=> Thymidine. Thymidine + Orthophosphate <=> Thymine + 2-Deoxy-D-ribose 1-phosphate (R01570, EC 2.4.2.4). Catalysed by thymidine phosphorylase: deoA (CO731_00133).
  Thymidine <=> dTMP. ATP + Thymidine <=> ADP + dTMP (R01567, EC 2.7.1.21). Catalysed by thymidine kinase: tdk (CO731_02369).
  dTTP <=> dTMP. dTTP + H2O <=> dTMP + Diphosphate (R11323, EC 3.6.1.9, 3.6.1.-). Catalysed by nucleoside triphosphate diphosphatase: mazG; nucleoside triphosphate pyrophosphatase: maf, yhdE.
  Thymidine <=> dTMP. dTMP + H2O <=> Thymidine + Orthophosphate (R01569, EC 3.1.3.5, 3.1.3.89). Catalysed by 5'/3'-nucleotidase: surE; 5'-nucleotidase: CO731_04257; 5'-nucleotidase / UDP-sugar diphosphatase: yfkN_1.
  7,8-Diaminononanoate <=> 8-Amino-7-(carboxyamino)nonanoate. 7,8-Diaminononanoate + CO2 <=> 8-Amino-7-(carboxyamino)nonanoate (R12933, EC 6.3.3.3). Catalysed by dethiobiotin synthetase: bioD.
  3-Hydroxypimeloyl-CoA <=> 3-Oxopimeloyl-CoA. 3-Hydroxypimeloyl-CoA + NAD+ <=> 3-Oxopimeloyl-CoA + NADH + H+ (R05305, EC 1.1.1.35). Catalysed by 3-hydroxyacyl-CoA dehydrogenase / enoyl-CoA hydratase / 3-hydroxybutyryl-CoA epimerase: fadJ; 3-hydroxyacyl-CoA dehydrogenase: fadB_3.
  Biotin <=> Biotinyl-5'-AMP. ATP + Biotin <=> Diphosphate + Biotinyl-5'-AMP (R01074, EC 6.3.4.15). Catalysed by BirA family transcriptional regulator, biotin operon repressor / biotin---[acetyl-CoA-carboxylase] ligase: birA (CO731_02924).
  Biotinyl-5'-AMP <=> Holo-[carboxylase]. Biotinyl-5'-AMP + Apo-[carboxylase] <=> AMP + Holo-[carboxylase] (R05145, EC 6.3.4.15). Catalysed by BirA family transcriptional regulator, biotin operon repressor / biotin---[acetyl-CoA-carboxylase] ligase: birA.
  (S)-Allantoin <=> (R)(-)-Allantoin (R03925, EC 5.1.99.3). Catalysed by allantoin racemase: CO731_00627, CO731_01241.
  (S)-Ureidoglycine <=> (S)-Ureidoglycolate. (S)-Ureidoglycine + H2O <=> (S)-Ureidoglycolate + Ammonia (R05554, EC 3.5.3.26). Catalysed by (S)-ureidoglycine aminohydrolase: CO731_02029.
  (S)-Ureidoglycolate <=> Urea. (S)-Ureidoglycolate <=> Glyoxylate + Urea (R00776, EC 4.3.2.3). Catalysed by ureidoglycolate lyase: allA (CO731_02028).
  Urea <=> HCO3-. Urea + 2 H2O <=> HCO3- + 2 Ammonia (R13420, EC 3.5.1.5). Catalysed by urease subunit alpha: ureC1 (CO731_00422), ureC_1 (CO731_01941), ureC_2 (CO731_04510); urease subunit beta: ureB1 (CO731_00421); urease subunit gamma: ureA_1 (CO731_00419); urease subunit gamma/beta: ureA_2 (CO731_01940), ureA_3 (CO731_04511).
  HCO3- <=> CO2. HCO3- + H+ <=> CO2 + H2O (R10092, EC 4.2.1.1). Catalysed by carbonic anhydrase: cynT (CO731_05189); carbonic anhydrase: dapH (CO731_03800).
  Maltose <=> D-Glucose. Maltose + H2O <=> 2 D-Glucose (R00028, EC 3.2.1.20). Catalysed by alpha-glucosidase: malL_1, malL_2.
  Tetrahydrobiopterin <=> 4a-Hydroxytetrahydrobiopterin. L-Phenylalanine + Tetrahydrobiopterin + Oxygen <=> L-Tyrosine + 4a-Hydroxytetrahydrobiopterin (R07211, EC 1.14.16.1). Catalysed by phenylalanine-4-hydroxylase: phhA.
  4a-Hydroxytetrahydrobiopterin <=> Dihydrobiopterin. 4a-Hydroxytetrahydrobiopterin <=> Dihydrobiopterin + H2O (R04734, EC 4.2.1.96). Catalysed by 4a-hydroxytetrahydrobiopterin dehydratase: phhB (CO731_01042).
  Tetrahydrobiopterin <=> 7,8-Dihydrobiopterin. Tetrahydrobiopterin + NADP+ <=> 7,8-Dihydrobiopterin + NADPH + H+ (R11765, EC 1.5.1.3). Catalysed by dihydrofolate reductase: dhfrIII.
  Tyramine <=> 4-Hydroxyphenylacetaldehyde. Tyramine + H2O + Oxygen <=> 4-Hydroxyphenylacetaldehyde + Ammonia + Hydrogen peroxide (R02382, EC 1.4.3.4). Catalysed by monoamine oxidase: puo, CO731_03031.
  Reduced FMN <=> FMN. Reduced FMN + NADP+ <=> FMN + NADPH + H+ (R05706, EC 1.5.1.38). Catalysed by FMN reductase: ssuE.
  Reduced FMN <=> Dimethylbenzimidazole. Reduced FMN + Oxygen <=> Dimethylbenzimidazole + D-Erythrose 4-phosphate + H2O (R09083, EC 1.13.11.79). Catalysed by 5,6-dimethylbenzimidazole synthase: CO731_02143.
  Formaldehyde <=> S-(Hydroxymethyl)glutathione. Glutathione + Formaldehyde <=> S-(Hydroxymethyl)glutathione (R06982, EC 4.4.1.22). Catalysed by S-(hydroxymethyl)glutathione synthase: gfa_1 (CO731_01953), gfa_2 (CO731_02450).
  S-(Hydroxymethyl)glutathione <=> S-Formylglutathione. S-(Hydroxymethyl)glutathione + NAD+ <=> S-Formylglutathione + NADH + H+ (R06983, EC 1.1.1.284). Catalysed by S-(hydroxymethyl)glutathione dehydrogenase / alcohol dehydrogenase: flhA_1, flhA_2, flhA_4.
  S-Formylglutathione <=> Formate. S-Formylglutathione + H2O <=> Formate + Glutathione (R00527, EC 3.1.2.12). Catalysed by S-formylglutathione hydrolase: fghA (CO731_01631).
  Methylamine <=> N-Methyl-L-glutamate. Methylamine + L-Glutamate <=> Ammonia + N-Methyl-L-glutamate (R01586, EC 2.1.1.21). Catalysed by methylamine---glutamate N-methyltransferase subunit A: glmS_2 (CO731_05431); methylamine---glutamate N-methyltransferase subunit B: CO731_05432; methylamine---glutamate N-methyltransferase subunit C: gltA_2 (CO731_05433).
  N-Methyl-L-glutamate <=> Formaldehyde. N-Methyl-L-glutamate + Acceptor + H2O <=> L-Glutamate + Formaldehyde + Reduced acceptor (R00609, EC 1.5.99.5). Catalysed by methylglutamate dehydrogenase subunit A: soxB_3 (CO731_02962), soxB_5 (CO731_05435); methylglutamate dehydrogenase subunit B: CO731_02961, CO731_05436; methylglutamate dehydrogenase subunit C: gcvT_7 (CO731_02960), gcvT_18 (CO731_05437); methylglutamate dehydrogenase subunit D: CO731_02959, CO731_05438.
  Trimethylamine N-oxide <=> Dimethylamine. Trimethylamine N-oxide <=> Dimethylamine + Formaldehyde (R02512, EC 4.1.2.32). Catalysed by trimethylamine-oxide aldolase: gcvT_15 (CO731_04987).
  Trimethylamine <=> Trimethylamine N-oxide. Trimethylamine + NADPH + H+ + Oxygen <=> Trimethylamine N-oxide + NADP+ + H2O (R05623, EC 1.14.13.148). Catalysed by trimethylamine monooxygenase: hapE_2 (CO731_04990).
  Molybdoenzyme molybdenum cofactor <=> Guanylyl molybdenum cofactor. Molybdoenzyme molybdenum cofactor + GTP <=> Guanylyl molybdenum cofactor + Diphosphate (R11581, EC 2.7.7.77). Catalysed by molybdenum cofactor guanylyltransferase: mobA_1 (CO731_03244).
  Molybdoenzyme molybdenum cofactor <=> Cytidylyl molybdenum cofactor. Molybdoenzyme molybdenum cofactor + CTP <=> Cytidylyl molybdenum cofactor + Diphosphate (R11582, EC 2.7.7.76). Catalysed by molybdenum cofactor cytidylyltransferase: mocA (CO731_03850).
  Ureidoacrylate <=> Aminoacrylate. Ureidoacrylate + H2O <=> Aminoacrylate + Carbamate (R09980, EC 3.5.1.110). Catalysed by ureidoacrylate peracid hydrolase: rutB.
  Dopamine <=> 3,4-Dihydroxyphenylacetaldehyde. Dopamine + H2O + Oxygen <=> 3,4-Dihydroxyphenylacetaldehyde + Ammonia + Hydrogen peroxide (R04300, EC 1.4.3.4). Catalysed by monoamine oxidase: puo, CO731_03031.
  3-Methoxytyramine <=> 3-Methoxy-4-hydroxyphenylacetaldehyde. 3-Methoxytyramine + H2O + Oxygen <=> 3-Methoxy-4-hydroxyphenylacetaldehyde + Hydrogen peroxide + Ammonia (R04890, EC 1.4.3.4). Catalysed by monoamine oxidase: puo, CO731_03031.
  5-Oxoproline <=> L-Glutamate. ATP + 5-Oxoproline + 2 H2O <=> ADP + Orthophosphate + L-Glutamate (R00251, EC 3.5.2.9). Catalysed by 5-oxoprolinase (ATP-hydrolysing): apc3_4 (CO731_00616).
  Propanoate <=> Propanoyl-CoA. ATP + Propanoate + CoA <=> AMP + Diphosphate + Propanoyl-CoA (R00925, EC 6.2.1.1, 6.2.1.17). Catalysed by acetyl-CoA synthetase: acsA_1, acsA_3; propionyl-CoA synthetase: acsA_2 (CO731_01462).
  Propanoate <=> Propanoyl-CoA. Acetyl-CoA + Propanoate <=> Acetate + Propanoyl-CoA (R00928, EC 2.8.3.1). Catalysed by propionate CoA-transferase: ydiF.
  Propanoate <=> Propanoyl phosphate. ATP + Propanoate <=> ADP + Propanoyl phosphate (R01353, EC 2.7.2.1). Catalysed by acetate kinase: tdcD.
  D-Tagatose 6-phosphate <=> D-Tagatose 1,6-bisphosphate. D-Tagatose 6-phosphate + ATP <=> D-Tagatose 1,6-bisphosphate + ADP (R03236, EC 2.7.1.11). Catalysed by ATP-dependent phosphofructokinase / diphosphate-dependent phosphofructokinase: pfp.
  myo-Inositol 4-phosphate <=> myo-Inositol. myo-Inositol 4-phosphate + H2O <=> myo-Inositol + Orthophosphate (R01186, EC 3.1.3.25). Catalysed by myo-inositol-1(or 4)-monophosphatase: suhB_1, suhB_2, suhB_3, hisN_2.
  4-Aminobutyraldehyde <=> 4-Aminobutanoate. 4-Aminobutyraldehyde + NADP+ + H2O <=> 4-Aminobutanoate + NADPH + H+ (R01986, EC 1.2.1.3). Catalysed by aldehyde dehydrogenase (NAD+): aldA, betB_1, ald_1, betB_3.
  4-Aminobutyraldehyde <=> 4-Aminobutanoate. 4-Aminobutyraldehyde + NAD+ + H2O <=> 4-Aminobutanoate + NADH + H+ (R02549, EC 1.2.1.19, 1.2.1.3). Catalysed by aldehyde dehydrogenase (NAD+): aldA, betB_1, ald_1, betB_3; aminobutyraldehyde dehydrogenase: prr.
  Putrescine <=> 4-Aminobutyraldehyde. Putrescine + Pyruvate <=> 4-Aminobutyraldehyde + L-Alanine (R08714, EC 2.6.1.113). Catalysed by putrescine---pyruvate transaminase: CO731_03013.
  L-Noradrenaline <=> 3,4-Dihydroxymandelaldehyde. L-Noradrenaline + H2O + Oxygen <=> 3,4-Dihydroxymandelaldehyde + Ammonia + Hydrogen peroxide (R02532, EC 1.4.3.4). Catalysed by monoamine oxidase: puo, CO731_03031.
  3,4-Dihydroxymandelaldehyde <=> L-Adrenaline. L-Adrenaline + H2O + Oxygen <=> 3,4-Dihydroxymandelaldehyde + Methylamine + Hydrogen peroxide (R02919, EC 1.4.3.4). Catalysed by monoamine oxidase: puo, CO731_03031.
  L-Metanephrine <=> 3-Methoxy-4-hydroxyphenylglycolaldehyde. L-Metanephrine + H2O + Oxygen <=> 3-Methoxy-4-hydroxyphenylglycolaldehyde + Hydrogen peroxide + Methylamine (R04894, EC 1.4.3.4). Catalysed by monoamine oxidase: puo, CO731_03031.
  3,4-Dihydroxymandelaldehyde <=> 3,4-Dihydroxyphenylethyleneglycol. 3,4-Dihydroxyphenylethyleneglycol + NAD+ <=> 3,4-Dihydroxymandelaldehyde + NADH + H+ (R04880, EC 1.1.1.1). Catalysed by S-(hydroxymethyl)glutathione dehydrogenase / alcohol dehydrogenase: flhA_1, flhA_2, flhA_4; alcohol dehydrogenase, propanol-preferring: CO731_05236.
  L-Normetanephrine <=> 3-Methoxy-4-hydroxyphenylglycolaldehyde. L-Normetanephrine + H2O + Oxygen <=> 3-Methoxy-4-hydroxyphenylglycolaldehyde + Ammonia + Hydrogen peroxide (R04893, EC 1.4.3.4). Catalysed by monoamine oxidase: puo, CO731_03031.
  Creatine <=> Sarcosine. Creatine + H2O <=> Sarcosine + Urea (R01566, EC 3.5.3.3). Catalysed by creatinase: CO731_00744.
  Creatinine <=> Creatine. Creatinine + H2O <=> Creatine (R01884, EC 3.5.2.10). Catalysed by creatinine amidohydrolase: crnA_1 (CO731_00743), crnA_2 (CO731_01974), crnA_3 (CO731_02649), crnA_4 (CO731_02950).
  Creatinine <=> N-Methylhydantoin. Creatinine + H2O <=> N-Methylhydantoin + Ammonia (R02922, EC 3.5.4.21). Catalysed by cytosine/creatinine deaminase: codA_1, codA_2, codA_3, codA_4.
  N-Methylhydantoin <=> N-Carbamoylsarcosine. ATP + N-Methylhydantoin + 2 H2O <=> ADP + Orthophosphate + N-Carbamoylsarcosine (R03187, EC 3.5.2.14). Catalysed by N-methylhydantoinase A: apc3_3 (CO731_00461), apc3_6 (CO731_04001); N-methylhydantoinase B: apc4_1 (CO731_00462), apc4_2 (CO731_04000).
  L-Glutamate 5-semialdehyde <=> L-Glutamate. L-Glutamate 5-semialdehyde + NAD+ + H2O <=> L-Glutamate + NADH + H+ (R00245, EC 1.2.1.88). Catalysed by RHH-type transcriptional regulator, proline utilization regulon repressor / proline dehydrogenase / delta 1-pyrroline-5-carboxylate dehydrogenase: putA.
  3'-Phosphoadenylyl sulfate <=> Adenylyl sulfate. 3'-Phosphoadenylyl sulfate + H2O <=> Adenylyl sulfate + Orthophosphate (R00508, EC 3.1.3.7). Catalysed by 3'(2'), 5'-bisphosphate nucleotidase: cysQ (CO731_04486).
  Galactitol <=> D-Tagatose. Galactitol + NAD+ <=> D-Tagatose + NADH + H+ (R02928, EC 1.1.1.16). Catalysed by galactitol 2-dehydrogenase / sorbitol dehydrogenase: polS (CO731_00173).
  D-Galactose <=> D-Galactono-1,4-lactone. D-Galactose + NAD+ <=> D-Galactono-1,4-lactone + NADH + H+ (R01094, EC 1.1.1.48). Catalysed by galactose dehydrogenase: kduD_1 (CO731_00808).
  D-Galactose <=> D-Galactono-1,4-lactone. D-Galactose + NADP+ <=> D-Galactono-1,4-lactone + NADPH + H+ (R01097, EC 1.1.1.120, 1.1.1.48). Catalysed by galactose dehydrogenase: kduD_1.
  sn-Glycerol 3-phosphate <=> Glycerone phosphate. sn-Glycerol 3-phosphate + NAD+ <=> Glycerone phosphate + NADH + H+ (R00842, EC 1.1.1.94). Catalysed by glycerol-3-phosphate dehydrogenase (NAD(P)+): gpsA (CO731_01135).
  sn-Glycerol 3-phosphate <=> Glycerone phosphate. sn-Glycerol 3-phosphate + NADP+ <=> Glycerone phosphate + NADPH + H+ (R00844, EC 1.1.1.94). Catalysed by glycerol-3-phosphate dehydrogenase (NAD(P)+): gpsA.
  sn-Glycerol 3-phosphate <=> Glycerol. ATP + Glycerol <=> ADP + sn-Glycerol 3-phosphate (R00847, EC 2.7.1.30). Catalysed by glycerol kinase: glpK (CO731_04068).
  sn-Glycerol 3-phosphate <=> Glycerone phosphate. sn-Glycerol 3-phosphate + FAD <=> Glycerone phosphate + FADH2 (R00848, EC 1.1.5.3). Catalysed by glycerol-3-phosphate dehydrogenase: glpD_1 (CO731_03538), glpD_2 (CO731_04061).
  sn-Glycerol 3-phosphate <=> 1-Acyl-sn-glycerol 3-phosphate. Acyl phosphate + sn-Glycerol 3-phosphate <=> 1-Acyl-sn-glycerol 3-phosphate + Orthophosphate (R12241, EC 2.3.1.275). Catalysed by acyl phosphate:glycerol-3-phosphate acyltransferase: plsY (CO731_03311).
  1,2-Diacyl-sn-glycerol <=> Phosphatidate. ATP + 1,2-Diacyl-sn-glycerol <=> ADP + Phosphatidate (R02240, EC 2.7.1.107). Catalysed by diacylglycerol kinase (ATP): dgkA (CO731_03267); diacylglycerol kinase (ATP): dagK (CO731_02477).
  N-Acetyl-D-glucosamine 6-phosphate <=> D-Glucosamine 6-phosphate. N-Acetyl-D-glucosamine 6-phosphate + H2O <=> D-Glucosamine 6-phosphate + Acetate (R02059, EC 3.5.1.25). Catalysed by N-acetylglucosamine-6-phosphate deacetylase: nagA (CO731_00472).
  N-Acetyl-D-glucosamine 6-phosphate <=> N-Acetylmuramic acid 6-phosphate. (R)-Lactate + N-Acetyl-D-glucosamine 6-phosphate <=> N-Acetylmuramic acid 6-phosphate + H2O (R08555, EC 4.2.1.126). Catalysed by N-acetylmuramic acid 6-phosphate etherase: murQ (CO731_00468).
  CDP-diacylglycerol <=> Phosphatidylglycerophosphate. CDP-diacylglycerol + sn-Glycerol 3-phosphate <=> CMP + Phosphatidylglycerophosphate (R01801, EC 2.7.8.5). Catalysed by CDP-diacylglycerol---glycerol-3-phosphate 3-phosphatidyltransferase: pgsA_2 (CO731_04184).
  CDP-diacylglycerol + Phosphatidylglycerol <=> Cardiolipin. Phosphatidylglycerol + CDP-diacylglycerol <=> Cardiolipin + CMP (R02030, EC 2.7.8.41). Catalysed by cardiolipin synthase (CMP-forming): pgsA_1 (CO731_04170).
  Cardiolipin <=> Phosphatidylglycerol. Phosphatidylglycerol + Phosphatidylethanolamine <=> Cardiolipin + Ethanolamine (R11062, EC 2.7.8.-). Catalysed by cardiolipin synthase C: cls (CO731_04830).
  D-Glucose 6-phosphate <=> D-Glucose. ATP + D-Glucose <=> ADP + D-Glucose 6-phosphate (R00299, EC 2.7.1.2). Catalysed by glucokinase: glk.
  D-Glucose 6-phosphate <=> D-Fructose 6-phosphate (R00771, EC 5.3.1.9). Catalysed by glucose-6-phosphate isomerase: pgi.
  D-Ornithine <=> 5-Amino-2-oxopentanoic acid. D-Ornithine + 2-Oxo acid <=> 5-Amino-2-oxopentanoic acid + D-Amino acid (R02459, EC 2.6.1.21). Catalysed by D-alanine transaminase: dat.
  Glutathione <=> Cys-Gly. Glutathione + H2O <=> Cys-Gly + L-Glutamate (R00494, EC 3.4.19.13). Catalysed by gamma-glutamyltranspeptidase / glutathione hydrolase: acyI (CO731_05327).
  Cys-Gly <=> Glycine + L-Cysteine. Cys-Gly + H2O <=> L-Cysteine + Glycine (R00899, EC 3.4.11.1, 3.4.11.2). Catalysed by leucyl aminopeptidase: pepA_1 (CO731_04196), pepB (CO731_05256), pepA_2 (CO731_05524); aminopeptidase N: pepN (CO731_04395).
  Glutathione <=> (5-L-Glutamyl)-L-amino acid. Glutathione + L-Amino acid <=> Cys-Gly + (5-L-Glutamyl)-L-amino acid (R01262, EC 2.3.2.2). Catalysed by gamma-glutamyltranspeptidase / glutathione hydrolase: acyI.
  Glutathione <=> R-S-Glutathione. RX + Glutathione <=> Halide + R-S-Glutathione (R03522, EC 2.5.1.18). Catalysed by glutathione S-transferase: gstB_1 (CO731_00083), gstB_2 (CO731_00122), gstB_3 (CO731_00787), gst (CO731_01400), CO731_01451, yfcG_2 (CO731_01629), yfcG_3 (CO731_01735), sspA_1 (CO731_01910), yfcG_5 (CO731_02514), CO731_02682, sspA_2 (CO731_03235), yibF_2 (CO731_04188), gstB_4 (CO731_05476).
  R-S-Glutathione <=> R-S-Cysteinylglycine. R-S-Glutathione + H2O <=> R-S-Cysteinylglycine + L-Glutamate (R03916, EC 2.3.2.2). Catalysed by gamma-glutamyltranspeptidase / glutathione hydrolase: acyI.
  R-S-Cysteinylglycine <=> S-Substituted L-cysteine. R-S-Cysteinylglycine + H2O <=> S-Substituted L-cysteine + Glycine (R04951, EC 3.4.11.1, 3.4.11.2). Catalysed by leucyl aminopeptidase: pepA_1, pepB, pepA_2; aminopeptidase N: pepN.
  Glutathione disulfide <=> Glutathione. 2 Glutathione + NADP+ <=> Glutathione disulfide + NADPH + H+ (R00115, EC 1.8.1.7). Catalysed by glutathione reductase (NADPH): garB_1 (CO731_03260), bbdJ_1 (CO731_05610), bbdJ_2 (CO731_05612), bbdJ_3 (CO731_05614), bbdJ_4 (CO731_05616).
  Glutathione <=> 5-Oxoproline + Cys-Gly. Glutathione <=> Cys-Gly + 5-Oxoproline (R11861, EC 4.3.2.7). Catalysed by glutathione-specific gamma-glutamylcyclotransferase: CO731_01724, CO731_02942.
  Glutathione disulfide <=> Glutathione. 2 Glutathione + ROOH <=> Glutathione disulfide + H2O + ROH (R12578, EC 1.11.1.27). Catalysed by glutaredoxin/glutathione-dependent peroxiredoxin: CO731_04549.
  L-Fuculose 1-phosphate <=> Glycerone phosphate. L-Fuculose 1-phosphate <=> Glycerone phosphate + (S)-Lactaldehyde (R02262, EC 4.1.2.17). Catalysed by L-fuculose-phosphate aldolase: fucA.
  L-Fucono-1,5-lactone <=> L-Fuconate. L-Fucono-1,5-lactone + H2O <=> L-Fuconate (R10689, EC 3.1.1.120). Catalysed by L-fucono-1,5-lactonase: CO731_01024.
  Nitroalkane <=> Nitrite. Ethylnitronate + Oxygen + Reduced FMN <=> Acetaldehyde + Nitrite + FMN + H2O (R00025, EC 1.13.12.16). Catalysed by nitronate monooxygenase: CO731_04069, CO731_05077.
  Peptide <=> L-Proline. Peptide + H2O <=> L-Proline + Peptide (R00135, EC 3.4.11.5). Catalysed by proline iminopeptidase: pip (CO731_04240).
  4-Hydroxy-2-oxoglutarate <=> Glyoxylate. 4-Hydroxy-2-oxoglutarate <=> Pyruvate + Glyoxylate (R00470, EC 4.1.3.42). Catalysed by 2-dehydro-3-deoxyphosphogluconate aldolase / (4S)-4-hydroxy-2-oxoglutarate aldolase: eda.
  L-Asparagine <=> L-Aspartate. L-Asparagine + H2O <=> L-Aspartate + Ammonia (R00485, EC 3.5.1.1). Catalysed by L-asparaginase: ansA (CO731_05304).
  L-Asparagine <=> L-Aspartate. ATP + L-Aspartate + L-Glutamine + H2O <=> AMP + Diphosphate + L-Asparagine + L-Glutamate (R00578, EC 6.3.5.4). Catalysed by asparagine synthase (glutamine-hydrolysing): asnB (CO731_04041).
  ITP <=> IMP. ITP + H2O <=> IMP + Diphosphate (R00720, EC 3.6.1.66). Catalysed by XTP/dITP diphosphohydrolase: CO731_00099; nucleoside triphosphate diphosphatase: mazG.
  ITP <=> IDP. ATP + IDP <=> ADP + ITP (R00722, EC 2.7.4.6). Catalysed by nucleoside-diphosphate kinase: ndk.
  Ethanol <=> Acetaldehyde. Ethanol + NAD+ <=> Acetaldehyde + NADH + H+ (R00754, EC 1.1.1.1). Catalysed by S-(hydroxymethyl)glutathione dehydrogenase / alcohol dehydrogenase: flhA_1, flhA_2, flhA_4; alcohol dehydrogenase, propanol-preferring: CO731_05236.
  Mannitol <=> D-Fructose. Mannitol + NAD+ <=> D-Fructose + NADH + H+ (R00868, EC 1.1.1.67). Catalysed by mannitol 2-dehydrogenase: mtlK (CO731_00172).
  D-Sorbitol <=> D-Fructose. D-Sorbitol + NAD+ <=> D-Fructose + NADH + H+ (R00875, EC 1.1.1.-). Catalysed by galactitol 2-dehydrogenase / sorbitol dehydrogenase: polS.
  D-Ribose <=> D-Ribose 5-phosphate. ATP + D-Ribose <=> ADP + D-Ribose 5-phosphate (R01051, EC 2.7.1.15). Catalysed by ribokinase: rbsK (CO731_00205).
  O-Acetyl-L-homoserine <=> L-Homocysteine. O-Acetyl-L-homoserine + Hydrogen sulfide <=> L-Homocysteine + Acetate (R01287, EC 2.5.1.49). Catalysed by O-acetylhomoserine (thiol)-lyase: mdeA_1.
